Fluorobenzoate degradation - Methanosarcina thermophila CHTI-55
KEGG pathway mthe00364
Organism: Methanosarcina thermophila CHTI-55 (Prokaryotes > Archaea > Methanobacteriota > Methanosarcina)
Derived from the reference map by orthology, which does not show that the pathway is active here.
Class: Metabolism > Xenobiotics biodegradation and metabolism

## Reactions
* 5-Fluoromuconolactone => 2-Maleylacetate. 5-Fluoromuconolactone + H2O <=> 2-Maleylacetate + Hydrofluoric acid (R08120, EC 3.1.1.45). Catalysed by carboxymethylenebutenolidase: MSTHC_2388.
* 4-Fluoromuconolactone => 2-Maleylacetate. 4-Fluoromuconolactone + H2O <=> 2-Maleylacetate + Hydrofluoric acid (R08121, EC 3.1.1.45). Catalysed by carboxymethylenebutenolidase: MSTHC_2388.
